YL45 (AGStecher/OMM12-Resource): succinate to plastoquinol oxidase
Organism: Turicimonas muris
6 reactions and 6 genes.

1. fumarate reductase, EC 1.3.5.1
   Fumarate + Menaquinol 8 -> Succinate + Menaquinone 8  (cytosol)
   Genes: (QQQ96043_1 or QQQ96053_1 or QQQ97415_1 or QQQ97450_1 or QQQ97553_1) and QQQ96861_1

2. fumarate reductase complex (i.e. FRD, involved in anaerobic respiration, repressed in aerobic respiration), EC 1.3.5.1
   Succinate + Ubiquinone-8 -> Fumarate + Ubiquinol-8  (cytosol)
   Genes: QQQ96861_1

3. fumarate reductase, EC 1.3.5.1
   Fumarate + 2-Demethylmenaquinol 8 -> Succinate + 2-Demethylmenaquinone 8  (cytosol)
   Genes: (QQQ96043_1 or QQQ96053_1 or QQQ97415_1 or QQQ97450_1 or QQQ97553_1) and QQQ96861_1

4. Succinic dehydrogenase, EC 1.3.5.1
   Succinate + Ubiquinone-6 -> Fumarate + Ubiquinol-6  (cytosol)
   Genes: QQQ96861_1

5. succinate dehydrogenase (menaquinol 7:0 proton), EC 1.3.5.1
   Fumarate [cytosol] + mql7 [extracellular space] <-> Succinate [cytosol] + Menaquinone 7 [extracellular space]
   Genes: (QQQ96043_1 or QQQ96053_1 or QQQ97415_1 or QQQ97450_1 or QQQ97553_1) and QQQ96861_1

6. succinate dehydrogenase (methylmenaquinol 7: 0proton), EC 1.3.5.1
   Fumarate [cytosol] + methymenaquinol 7 [extracellular space] -> Succinate [cytosol] + methylmenaquinone 7 [extracellular space]
   Genes: (QQQ96043_1 or QQQ96053_1 or QQQ97415_1 or QQQ97450_1 or QQQ97553_1) and QQQ96861_1

Genes: QQQ96043_1, QQQ96053_1, QQQ97415_1, QQQ97450_1, QQQ97553_1, QQQ96861_1